AGORA 1.03 Mycobacterium fortuitum subsp. fortuitum DSM 46621: Phenylalanine metabolism
Organism: Mycobacterium fortuitum subsp. fortuitum DSM 46621
19 reactions and 26 genes.

- 3-hydroxycinnamic acid + H+ + NADH + O2 → 2,3-dihydroxicinnamic acid + H2O + NAD+ in the cytosol. 3-hydroxycinnamate hydroxylase (EC 1.14.13.127), encoded by g.25575.CDS.1147 or g.25575.CDS.658.
- 2,3-dihydroxicinnamic acid + O2 → H+ + 2-hydroxy-6-ketononatrienedioate in the cytosol. 2,3-dihydroxycinnamate 1,2-dioxygenase (EC 1.13.11.16), encoded by g.25575.CDS.465.
- 3-(3-hydroxy-phenyl)propionate + H+ + NADH + O2 → 3-(2,3-Dihydroxyphenyl)propanoate + H2O + NAD+ in the cytosol. 3-(3-hydroxy-phenyl)propionate hydroxylase (EC 1.14.13.127), encoded by g.25575.CDS.1147 or g.25575.CDS.658.
- 3-(2,3-Dihydroxyphenyl)propanoate + O2 → H+ + 2-Hydroxy-6-oxonona-2,4-diene-1,9-dioate in the cytosol. 2,3-dihydroxypheylpropionate 1,2-dioxygenase (EC 1.13.11.16), encoded by g.25575.CDS.465.
- D-Erythrose 4-phosphate + H2O + Phosphoenolpyruvate → 2-Dehydro-3-deoxy-D-arabino-heptonate 7-phosphate + phosphate in the cytosol. 3-deoxy-D-arabino-heptulosonate 7-phosphate synthetase (EC 2.5.1.54), encoded by g.25575.CDS.4142 and g.25575.CDS.4307 and unknown gene.
- 2-Dehydro-3-deoxy-D-arabino-heptonate 7-phosphate → 3-Dehydroquinate + phosphate in the cytosol. 3-dehydroquinate synthase (EC 4.2.3.4), encoded by g.25575.CDS.4539.
- 3-Dehydroquinate → 3-Dehydroshikimate + H2O in the cytosol. 3-dehydroquinate dehydratase, irreversible (EC 4.2.1.10), encoded by g.25575.CDS.2443.
- 3-Dehydroshikimate + H+ + NADPH ⇌ NADP+ + Shikimate in the cytosol. shikimate dehydrogenase (EC 1.1.1.25, 1.1.1.282), encoded by g.25575.CDS.5705 or g.25575.CDS.3461.
- ATP + Shikimate → ADP + H+ + Shikimate 5-phosphate in the cytosol. shikimate kinase (EC 2.7.1.71), encoded by 1214102.3.peg.4759.
- Phosphoenolpyruvate + Shikimate 5-phosphate ⇌ 5-O-(1-Carboxyvinyl)-3-phosphoshikimate + phosphate in the cytosol. 3-phosphoshikimate 1-carboxyvinyltransferase (EC 2.5.1.19), encoded by 1214102.3.peg.4294.
- 5-O-(1-Carboxyvinyl)-3-phosphoshikimate → chorismate + phosphate in the cytosol. chorismate synthase (EC 4.2.3.5), no gene assigned.
- chorismate → Prephenate in the cytosol. chorismate mutase (EC 5.4.99.5), encoded by 1214102.3.peg.4598.
- L-Arogenate + Oxaloacetate ⇌ L-aspartate(1-) + Prephenate in the cytosol. L-arogenate:2-oxoglutarate aminotransferase, encoded by 1214102.3.peg.2757 or 1214102.3.peg.4553 or 1214102.3.peg.4960 or 1214102.3.peg.5389 or 1214102.3.peg.5728 or 1214102.3.peg.668 or 1214102.3.peg.834 or 1214102.3.peg.961.
- H+ + Prephenate → CO2 + H2O + keto-phenylpyruvate in the cytosol. prephenate dehydratase (EC 4.2.1.51, 4.2.1.91), encoded by 1214102.3.peg.6012.
- 2-Oxoglutarate + L-phenylalanine ⇌ L-glutamate(1-) + keto-phenylpyruvate in the cytosol. Phenylalanine Transaminase (EC 2.6.1.1, 2.6.1.5, 2.6.1.57), encoded by 1214102.3.peg.4960 or 1214102.3.peg.5389.
- H+ + Melilotate + NADH + O2 → 3-(2,3-Dihydroxyphenyl)propanoate + H2O + NAD+ in the cytosol. Melilotate 3-monooxygenase, encoded by g.25575.CDS.658 or g.25575.CDS.1147.
- H2O + 2-Oxopent-4-enoate → 4-Hydroxy-2-oxopentanoate in the cytosol. 2-oxopent-4-enoate hydratase (EC 4.2.1.80), encoded by g.25575.CDS.3932.
- 4-Hydroxy-2-oxopentanoate → acetaldehyde + pyruvate in the cytosol. 4-hydroxy-2-oxopentanoate aldolase (EC 4.1.2, 4.1.2.n4, 4.1.3.39), encoded by (g.25575.CDS.3628 or g.25575.CDS.5856) or (g.25575.CDS.3628 or g.25575.CDS.5856).
- H+ + L-phenylalanine → CO2 + 2-phenylethanaminium in the cytosol. L-Phenylalanine Carboxy-Lyase (EC 4.1.1.28, 4.1.1.53), encoded by g.25575.CDS.1205 or g.25575.CDS.1220.

Genes: g.25575.CDS.1147, g.25575.CDS.658, 1214102.3.peg.4598, g.25575.CDS.4142, g.25575.CDS.4307, g.25575.CDS.465, g.25575.CDS.4539, g.25575.CDS.2443, g.25575.CDS.3628, g.25575.CDS.5856, 1214102.3.peg.2757, 1214102.3.peg.4553, 1214102.3.peg.4960, 1214102.3.peg.5389, 1214102.3.peg.5728, 1214102.3.peg.668, 1214102.3.peg.834, 1214102.3.peg.961, g.25575.CDS.3932, g.25575.CDS.1205, g.25575.CDS.1220, 1214102.3.peg.6012, 1214102.3.peg.4294, g.25575.CDS.5705, g.25575.CDS.3461, 1214102.3.peg.4759